Fischerella-sp-NIES-3754 (paromita98/RECONSTRUCTION-OF-GENOME-SCALE-METABOLIC-MODEL): suberin monomers biosynthesis
Organism: an organism or community that the file does not name
54 reactions.

1. Butanoate:CoA ligase (AMP-forming), EC 6.2.1.3
   ATP + CoA + Butyrate → PPi + H+ + AMP + Butyryl-CoA  (cytosol)
   KEGG R01176; MetaNetX MNXR106852

2. 4-Coumarate:CoA ligase (AMP-forming), EC 6.2.1.12
   ATP + CoA + 4-Coumarate → PPi + H+ + AMP + 4-Coumaroyl-CoA  (cytosol)
   KEGG R01616; MetaNetX MNXR94998

3. Caffeate:CoA ligase (AMP-forming), EC 6.2.1.12
   ATP + CoA + Caffeate → PPi + H+ + AMP + Caffeoyl-CoA  (cytosol)
   KEGG R01943; MetaNetX MNXR96446

4. Ferulate:CoA ligase (AMP-forming), EC 6.2.1.12
   ATP + CoA + Ferulate → PPi + H+ + AMP + Feruloyl-CoA  (cytosol)
   KEGG R02194; MetaNetX MNXR99582

5. Feruloyl-CoA:tyramine N-(hydroxycinnamoyl)transferase, EC 2.3.1.110
   Feruloyl-CoA + Tyramine → H+ + CoA + N-Feruloyltyramine  (cytosol)
   KEGG R02385; MetaNetX MNXR107480

6. Sinapate:CoA ligase (AMP-forming), EC 6.2.1.12
   ATP + CoA + Sinapate → PPi + H+ + AMP + Sinapoyl-CoA  (cytosol)
   KEGG R02221; MetaNetX MNXR107386

7. trans-Cinnamate:CoA ligase (AMP-forming), EC 6.2.1.12
   ATP + CoA + (E)-Cinnamate → PPi + H+ + AMP + Cinnamoyl-CoA  (cytosol)
   KEGG R02255; MetaNetX MNXR107411

8. 4-coumarate:CoA ligase (AMP-forming), EC 6.2.1.12
   ATP + CoA + 5-Hydroxyferulate → PPi + AMP + 5-Hydroxyferuloyl-CoA  (cytosol)
   KEGG R06583; MetaNetX MNXR110369

9. FACOAL140(ISO), EC 6.2.1.3
   ATP + CoA + fa1 → PPi + AMP + fa1coa  (cytosol)

10. FACOAL150(anteiso), EC 6.2.1.3
   ATP + CoA + fa4 → PPi + AMP + fa4coa  (cytosol)

11. FACOAL150(ISO), EC 6.2.1.3
   ATP + CoA + fa3 → PPi + AMP + fa3coa  (cytosol)

12. FACOAL160(ISO), EC 6.2.1.3
   ATP + CoA + fa6 → PPi + AMP + fa6coa  (cytosol)

13. FACOAL170(anteiso), EC 6.2.1.3
   ATP + CoA + fa12 → PPi + AMP + fa12coa  (cytosol)

14. FACOAL170(ISO), EC 6.2.1.3
   ATP + CoA + fa11 → PPi + AMP + fa11coa  (cytosol)

15. fatty-acid-CoA ligase (decanoate transport via vectoral Co-A coupling), EC 6.2.1.3
   ATP [cytosol] + CoA [cytosol] + H+ [extracellular space] + Decanoate [extracellular space] → PPi [cytosol] + 2 H+ [cytosol] + AMP [cytosol] + Decanoyl-CoA [cytosol]

16. decanoyl-CoA hydrolase, EC 3.1.2.2
   H2O + Decanoyl-CoA → H+ + CoA + Decanoate  (cytosol)
   MetaNetX MNXR122908

17. fatty-acid--CoA ligase (decanoate), peroxisomal, EC 6.2.1.3
   ATP + CoA + Decanoate → PPi + H+ + AMP + Decanoyl-CoA  (cytosol)
   MetaNetX MNXR118203

18. fatty-acid-CoA ligase (dodecanoate transport via vectoral Co-A coupling), EC 6.2.1.3
   ATP [cytosol] + CoA [cytosol] + H+ [extracellular space] + ddca [extracellular space] → PPi [cytosol] + 2 H+ [cytosol] + AMP [cytosol] + Lauroyl-CoA [cytosol]

19. lauroyl-CoA hydrolase, EC 3.1.2.2
   H2O + Lauroyl-CoA → H+ + CoA + ddca  (cytosol)
   MetaNetX MNXR122907

20. acyl-coenzyme A ligase, EC 6.2.1.3
   ATP + CoA + ddca → PPi + H+ + AMP + Lauroyl-CoA  (cytosol)
   MetaNetX MNXR120051

21. fatty-acid-CoA ligase (tetradecanoate transport via vectoral Co-A coupling), EC 6.2.1.3
   ATP [cytosol] + CoA [cytosol] + H+ [extracellular space] + Myristic acid [extracellular space] → PPi [cytosol] + 2 H+ [cytosol] + AMP [cytosol] + Myristoyl-CoA [cytosol]

22. myristoyl-CoA hydrolase, EC 3.1.2.2
   H2O + Myristoyl-CoA → H+ + CoA + Myristic acid  (cytosol)
   MetaNetX MNXR122906

23. acyl-coenzyme A ligase, EC 6.2.1.3
   ATP + CoA + Myristic acid → PPi + H+ + AMP + Myristoyl-CoA  (cytosol)

24. fatty-acid-CoA ligase (tetradecenoate transport via vectoral Co-A coupling), EC 6.2.1.3
   ATP [cytosol] + CoA [cytosol] + H+ [extracellular space] + tetradecenoate [extracellular space] → PPi [cytosol] + H+ [cytosol] + AMP [cytosol] + Tetradecenoyl-CoA [cytosol]

25. fatty-acid-CoA ligase (hexadecanoate transport via vectoral Co-A coupling), EC 6.2.1.3
   ATP [cytosol] + CoA [cytosol] + H+ [extracellular space] + Palmitate [extracellular space] → PPi [cytosol] + 2 H+ [cytosol] + AMP [cytosol] + Palmitoyl-CoA [cytosol]

26. Palmitoyl-CoA hydrolase, EC 3.1.2.2
   H2O + Palmitoyl-CoA → H+ + CoA + Palmitate  (cytosol)
   KEGG R01274; MetaNetX MNXR99131

27. Palmitate:CoA ligase (AMP-forming), EC 6.2.1.3
   ATP + CoA + Palmitate → PPi + H+ + AMP + Palmitoyl-CoA  (cytosol)
   KEGG R01280; MetaNetX MNXR99153

28. fatty-acid-CoA ligase (hexadecenoate transport via vectoral Co-A coupling), EC 6.2.1.3
   ATP [cytosol] + CoA [cytosol] + H+ [extracellular space] + hexadecenoate [extracellular space] → PPi [cytosol] + H+ [cytosol] + AMP [cytosol] + Hexadecenoyl-CoA [cytosol]

29. fatty-acid-CoA ligase (octadecanoate transport via vectoral Co-A coupling), EC 6.2.1.3
   ATP [cytosol] + CoA [cytosol] + H+ [extracellular space] + ocdca [extracellular space] → PPi [cytosol] + 2 H+ [cytosol] + AMP [cytosol] + strcoa [cytosol]

30. Stearoyl-CoA hydrolase, EC 3.1.2.2
   H2O + strcoa → H+ + CoA + ocdca  (cytosol)
   KEGG R08174; MetaNetX MNXR99133

31. acyl-coenzyme A ligase, EC 6.2.1.3
   ATP + CoA + ocdca → PPi + H+ + AMP + strcoa  (cytosol)
   MetaNetX MNXR99164

32. fatty-acid-CoA ligase (octadecenoate transport via vectoral Co-A coupling), EC 6.2.1.3
   ATP [cytosol] + CoA [cytosol] + H+ [extracellular space] + octadecenoate [extracellular space] → PPi [cytosol] + H+ [cytosol] + AMP [cytosol] + Octadecenoyl-CoA [cytosol]

33. fatty-acid-CoA ligase (hexanoate transport via vectoral Co-A coupling), EC 6.2.1.3
   ATP [cytosol] + CoA [cytosol] + H+ [extracellular space] + Hexanoate [extracellular space] → PPi [cytosol] + 2 H+ [cytosol] + AMP [cytosol] + Hexanoyl-CoA [cytosol]

34. fatty-acid-CoA ligase (octanoate transport via vectoral Co-A coupling), EC 6.2.1.3
   ATP [cytosol] + CoA [cytosol] + H+ [extracellular space] + octanoate [extracellular space] → PPi [cytosol] + 2 H+ [cytosol] + AMP [cytosol] + Octanoyl-CoA [cytosol]

35. octanoyl-CoA ligase, EC 6.2.1.3
   ATP + CoA + octanoate → PPi + H+ + AMP + Octanoyl-CoA  (cytosol)
   MetaNetX MNXR99205

36. fatty-acid--CoA ligase (octadecynoate), EC 6.2.1.3
   ATP + CoA + octadecynoate → PPi + AMP + Octadecynoyl-CoA  (cytosol)

37. fatty-acid--CoA ligase (Iso-C16:1), EC 6.2.1.3
   ATP + CoA + Fatty acid (Iso-C16:1) ⇌ PPi + H+ + AMP + Iso-C16:1 CoA  (cytosol)

38. fatty-acid--CoA ligase (anteiso-C17:1), EC 6.2.1.3
   ATP + CoA + Fatty acid (Anteiso-C17:1) ⇌ PPi + H+ + AMP + Anteiso-C17:1 CoA  (cytosol)

39. fatty-acid--CoA ligase (Iso-C17:1), EC 6.2.1.3
   ATP + CoA + Fatty acid (Iso-C17:1) ⇌ PPi + H+ + AMP + Iso-C17:1 CoA  (cytosol)

40. fatty-acid--CoA ligase (Iso-C14:0), EC 6.2.1.3
   ATP + CoA + fa1 → PPi + AMP + Iso-C14:0 CoA  (cytosol)

41. fatty-acid--CoA ligase (anteiso-C15:0), EC 6.2.1.3
   ATP + CoA + fa4 → PPi + AMP + Anteiso-C15:0 CoA  (cytosol)

42. fatty-acid--CoA ligase (Iso-C15:0), EC 6.2.1.3
   ATP + CoA + fa3 → PPi + AMP + Iso-C15:0 CoA  (cytosol)

43. fatty-acid--CoA ligase (Iso-C16:0), EC 6.2.1.3
   ATP + CoA + fa6 → PPi + AMP + Iso-C16:0 CoA  (cytosol)

44. fatty-acid--CoA ligase (Iso-C17:0), EC 6.2.1.3
   ATP + CoA + fa11 → PPi + AMP + Iso-C17:0 CoA  (cytosol)

45. Icosanoyl-CoA hydrolase, EC 3.1.2.2
   H2O + Icosanoyl-CoA → 2 H+ + CoA + Arachidic acid  (cytosol)
   KEGG R08175; MetaNetX MNXR111749

46. Oleoyl-CoA hydrolase, EC 3.1.2.2
   H2O + Oleoyl-CoA → H+ + CoA + Oleate  (cytosol)
   KEGG R08176; MetaNetX MNXR111750

47. acyl coa transferase (c18:1(c9)), EC 6.2.1.3
   ATP + CoA + Oleate → PPi + H+ + AMP + cis-octadec-9-enoyl-coa  (cytosol)
   MetaNetX MNXR122919

48. Linoleoyl-CoA hydrolase, EC 3.1.2.2
   H2O + Linoleoyl-CoA → 2 H+ + CoA + Linoleate  (cytosol)
   KEGG R08177; MetaNetX MNXR99136

49. rxn11713, EC 3.1.2.2
   H2O + alpha-Linolenoyl-CoA → 2 H+ + CoA + Linolenate  (cytosol)
   KEGG R08178; MetaNetX MNXR99138

50. rxn11714, EC 3.1.2.2
   H2O + (5Z,8Z,11Z,14Z,17Z)-Icosapentaenoyl-CoA → 2 H+ + CoA + Eicosapentaenoic acid  (cytosol)
   KEGG R08179; MetaNetX MNXR111751

51. rxn11715, EC 3.1.2.2
   H2O + (4Z,7Z,10Z,13Z,16Z,19Z)-Docosahexaenoyl-CoA → 2 H+ + CoA + Docosahexaenoic acid  (cytosol)
   KEGG R08180; MetaNetX MNXR111752

52. rxn11716, EC 3.1.2.2
   H2O + gamma-Linolenoyl-CoA → 2 H+ + CoA + Gamolenic acid  (cytosol)
   KEGG R08181; MetaNetX MNXR111753

53. rxn11717, EC 3.1.2.2
   H2O + 8,11,14-Icosatrienoyl-CoA → 2 H+ + CoA + 8,11,14-Icosatrienoate  (cytosol)
   KEGG R08182; MetaNetX MNXR111754

54. rxn11718, EC 3.1.2.2
   H2O + Arachidonyl-CoA → 2 H+ + CoA + Arachidonate  (cytosol)
   KEGG R08183; MetaNetX MNXR111755